GDP-mannose biosynthesis in an organism or community that the file does not name
Subsystem of Faecimonas_sp017886705_corn_gapFilled_adapted (ParkinsonLab/Chicken_microbiome), a genome-scale metabolic model of an organism or community that the file does not name. It holds 5 reactions and 2 genes.

1. D-glucose-6-phosphate aldose-ketose-isomerase (rxn00558_c0), EC 5.3.1.9
   D-glucose-6-phosphate ⇌ D-fructose-6-phosphate  (cytosol)
   Genes: k141_166_11317_12375

2. beta-D-Glucose 6-phosphate ketol-isomerase (rxn02380_c0), EC 5.3.1.9
   beta-D-Glucose 6-phosphate ⇌ D-fructose-6-phosphate  (cytosol)
   Genes: k141_166_11317_12375

3. D-Mannose 6-phosphate 1,6-phosphomutase (rxn01329_c0), EC 5.4.2.8, 2.7.5.7
   D-mannose-6-phosphate ⇌ D-Mannose1-phosphate  (cytosol)
   Genes: k141_201_268_1611

4. alpha-D-Glucose 6-phosphate ketol-isomerase (rxn01977_c0), EC 5.3.1.9
   D-glucose-6-phosphate ⇌ beta-D-Glucose 6-phosphate  (cytosol)
   Genes: k141_166_11317_12375

5. alpha-D-Glucose 6-phosphate ketol-isomerase (rxn15364_c0), EC 5.3.1.9
   6-O-phosphonato-alpha-D-glucopyranose ⇌ 6-O-phosphonato-beta-D-fructofuranose  (cytosol)
   Genes: k141_166_11317_12375